Alanine and aspartate metabolism in Bacillus cereus VD154
Subsystem of AGORA2 Bacillus cereus VD154, a genome-scale metabolic model of Bacillus cereus VD154, version 2.01. It holds 16 reactions and 34 genes.

reaction | equation | compartment | EC | gene rule | PMID
L-alanine dehydrogenase | L-alanine + Water + Nicotinamide adenine dinucleotide => proton + Nicotinamide adenine dinucleotide - reduced + Ammonium + Pyruvate | cytosol | 1.4.1.1 | 1053238.3.3461.peg or 1053238.3.4248.peg | -
ala-L[c]:3-oxopropanoate aminotransferase | 2-methyl-3-oxopropanoate + L-alanine <=> (S)-3-aminoisobutyric acid + Pyruvate | cytosol | 2.6.1.18 | WP_000312920.1 or WP_000648383.1 | -
Alanine Racemase | L-alanine <=> D-alanine | cytosol | 5.1.1.1 | 1053238.3.4.peg or 1053238.3.5073.peg | -
D-alanine--D-alanine ligase (EC 6.3.2.4) | 2 D-alanine + ATP => ADP + D-Alanyl-D-alanine + proton + hydrogenphosphate | cytosol | 6.3.2.4 | - | -
D-Amino acid dehydrogenase | D-alanine + Flavin adenine dinucleotide oxidized + Water => Flavin adenine dinucleotide reduced + Ammonium + Pyruvate | cytosol | 1.4.99.1 | IK5_RS03210 | -
D-Aspartate:2-oxoglutarate aminotransferase | 4-hydroxy-2-oxoglutarate(2-) + D-aspartate <=> erythro-4-hydroxy-L-glutamate(1-) + Oxaloacetate | cytosol | - | WP_000312920.1 or WP_000648383.1 | -
Aspartate Transaminase | 2-Oxoglutarate + L-aspartate <=> L-glutamate + Oxaloacetate | cytosol | 2.6.1.1 | 1053238.3.1011.peg or 1053238.3.2001.peg or 1053238.3.2382.peg or 1053238.3.468.peg or 1053238.3.493.peg or 1053238.3.607.peg or 1053238.3.676.peg | -
D-Aspartate Oxidase | D-aspartate + Water + O2 => Hydrogen peroxide + Ammonium + Oxaloacetate | cytosol | - | WP_001215258.1 | -
N-Acetyl-L-Aspartate Amidohydrolase | N-acetyl-L-aspartate(2-) + Water => Acetate + L-aspartate | cytosol | 3.5.1.15 | IK5_RS00780 | -
Argininosuccinate Synthase | L-aspartate + ATP + L-citrulline => AMP + N(omega)-(L-Arginino)succinate + proton + Diphosphate | cytosol | 6.3.4.5 | 1053238.3.4255_23.peg | -
Argininosuccinate Lyase | N(omega)-(L-Arginino)succinate <=> L-arginine + Fumarate | cytosol | 4.3.2.1 | 1053238.3.1498_26.peg or 1053238.3.4254_26.peg or 1053238.3.5124_25.peg | -
Asparagine Synthase (Glutamine-Hydrolysing) | L-aspartate + ATP + L-glutamine + Water => AMP + L-asparagine + L-glutamate + proton + Diphosphate | cytosol | 6.3.5.4 | 1053238.3.145_12.peg or 1053238.3.2226_11.peg or 1053238.3.2768_14.peg or 1053238.3.2890_11.peg | -
L-Asparagine Amidohydrolase / Cyanoamino Acid Metabolism / Nitrogen Metabolism Ec:3.5.1.1 Ec:3.5.1.38 | L-asparagine + Water => L-aspartate + Ammonium | cytosol | 3.5.1.38 | 1053238.3.1079_16.peg or 1053238.3.2432_15.peg | -
asparagine synthetase | L-aspartate + ATP + Ammonium => AMP + L-asparagine + proton + Diphosphate | cytosol | 6.3.1.1 | 1053238.3.2168.peg | -
L Aspartate ammonia ligase ADP forming, irreversible | L-aspartate + ATP + Ammonium => ADP + L-asparagine + proton + hydrogenphosphate | cytosol | - | WP_000084971.1 | -
L-aspartase | L-aspartate => Fumarate + Ammonium | cytosol | 4.3.1.1 | IK5_RS10720 or WP_001251924.1 or IK5_RS05305 or IK5_RS17080 or WP_000224212.1 or WP_000562138.1 | -

Genes: 1053238.3.3461.peg, 1053238.3.4248.peg, 1053238.3.4.peg, 1053238.3.5073.peg, 1053238.3.1498_26.peg, 1053238.3.4254_26.peg, 1053238.3.5124_25.peg, 1053238.3.4255_23.peg, 1053238.3.145_12.peg, 1053238.3.2226_11.peg, 1053238.3.2768_14.peg, 1053238.3.2890_11.peg, 1053238.3.2168.peg, WP_000084971.1, IK5_RS10720, WP_001251924.1, IK5_RS05305, IK5_RS17080, WP_000224212.1, WP_000562138.1, 1053238.3.1011.peg, 1053238.3.2001.peg, 1053238.3.2382.peg, 1053238.3.468.peg, 1053238.3.493.peg, 1053238.3.607.peg, 1053238.3.676.peg, IK5_RS03210, WP_000312920.1, WP_000648383.1, WP_001215258.1, IK5_RS00780, 1053238.3.1079_16.peg, 1053238.3.2432_15.peg